filtered-Reactions.tbl (DriesClose/Validation-PaRMMoSaHN): sucrose biosynthesis III
Organism: an organism or community that the file does not name
4 reactions and 1 gene.

1. D-glucose-6-phosphate aldose-ketose-isomerase (rxn00558_c0), EC 5.3.1.9
   D-glucose-6-phosphate <=> D-fructose-6-phosphate  (cytosol)
   Genes: BCPNCO_13750

2. beta-D-Glucose 6-phosphate ketol-isomerase (rxn02380_c0), EC 5.3.1.9
   beta-D-Glucose 6-phosphate <=> D-fructose-6-phosphate  (cytosol)
   Genes: BCPNCO_13750

3. alpha-D-Glucose 6-phosphate ketol-isomerase (rxn01977_c0), EC 5.3.1.9
   D-glucose-6-phosphate <=> beta-D-Glucose 6-phosphate  (cytosol)
   Genes: BCPNCO_13750

4. alpha-D-Glucose 6-phosphate ketol-isomerase (rxn15364_c0), EC 5.3.1.9
   6-O-phosphonato-alpha-D-glucopyranose <=> 6-O-phosphonato-beta-D-fructofuranose  (cytosol)
   Genes: BCPNCO_13750